Metabolic pathways - Nocardia vulneris (part 5 of 5)
KEGG pathway nvu01100
Organism: Nocardia vulneris (Prokaryotes > Bacteria > Actinomycetota > Nocardia)
The steps and any description are KEGG's general ones. This genome's genes are matched to them by orthology.
Only part of this genome's gene assignments is listed here.

[Further reactions]
(S)-3-Methyl-2-oxopentanoic acid <=> [Dihydrolipoyllysine-residue (2-methylpropanoyl)transferase] S-(2-methylbutanoyl)dihydrolipoyllysine. (S)-3-Methyl-2-oxopentanoic acid + Enzyme N6-(lipoyl)lysine <=> [Dihydrolipoyllysine-residue (2-methylpropanoyl)transferase] S-(2-methylbutanoyl)dihydrolipoyllysine + CO2 (R04225, EC 1.2.4.4). Catalysed by 2-oxoisovalerate dehydrogenase E1 component subunit alpha: pdhA; 2-oxoisovalerate dehydrogenase E1 component subunit beta: V7968_13360.
alpha-D-Glucose <=> D-Fructose (R00878, EC 5.3.1.5). Catalysed by xylose isomerase: xylA (V7968_30280).
beta-D-Glucose <=> beta-D-Glucose 6-phosphate. ATP + beta-D-Glucose <=> ADP + beta-D-Glucose 6-phosphate (R01600, EC 2.7.1.2). Catalysed by glucokinase: V7968_04530, V7968_31850.
CDP <=> CMP. ATP + CMP <=> ADP + CDP (R00512, EC 2.7.4.25). Catalysed by CMP/dCMP kinase: cmk (V7968_21540).
dCTP <=> dUTP. dCTP + H2O <=> dUTP + Ammonia (R02325, EC 3.5.4.13). Catalysed by dCTP deaminase: dcd (V7968_05675).
dUDP <=> dUMP. ATP + dUMP <=> ADP + dUDP (R02098, EC 2.7.4.9). Catalysed by dTMP kinase: V7968_42825.
L-Serine <=> L-Cysteine. L-Serine + Hydrogen sulfide <=> L-Cysteine + H2O (R00891, EC 4.2.1.22). Catalysed by cystathionine beta-synthase: V7968_01345.
L-Serine <=> 5,10-Methylenetetrahydromethanopterin. L-Serine + 5,6,7,8-Tetrahydromethanopterin <=> 5,10-Methylenetetrahydromethanopterin + Glycine + H2O (R09099, EC 2.1.2.1). Catalysed by glycine hydroxymethyltransferase: glyA.
Chitin <=> N-Acetyl-D-glucosamine. Chitin + H2O <=> N-Acetyl-D-glucosamine + Chitin (R01206, EC 3.2.1.14). Catalysed by chitinase: V7968_37695.
Chitin <=> Chitobiose. Chitin + H2O <=> Chitobiose + Chitin (R02334, EC 3.2.1.14). Catalysed by chitinase: V7968_37695.
Uroporphyrinogen I <=> Coproporphyrinogen I. Uroporphyrinogen I <=> Coproporphyrinogen I + 4 CO2 (R04972, EC 4.1.1.37). Catalysed by uroporphyrinogen decarboxylase: hemE.
Protoporphyrin <=> Magnesium protoporphyrin. ATP + Protoporphyrin + Magnesium cation + H2O <=> ADP + Orthophosphate + Magnesium protoporphyrin + 2 H+ (R03877, EC 6.6.1.1). Catalysed by magnesium chelatase subunit D: V7968_38515.
Hydroxyproline <=> L-1-Pyrroline-3-hydroxy-5-carboxylate. Hydroxyproline + NAD+ <=> L-1-Pyrroline-3-hydroxy-5-carboxylate + NADH + H+ (R03291, EC 1.5.1.2). Catalysed by pyrroline-5-carboxylate reductase: proC.
Hydroxyproline <=> L-1-Pyrroline-3-hydroxy-5-carboxylate. Hydroxyproline + NADP+ <=> L-1-Pyrroline-3-hydroxy-5-carboxylate + NADPH + H+ (R03293, EC 1.5.1.2). Catalysed by pyrroline-5-carboxylate reductase: proC.
alpha-D-Ribose 1-phosphate <=> D-Ribose 5-phosphate (R01057, EC 5.4.2.2). Catalysed by phosphoglucomutase: pgm.
UMP <=> Uracil. UMP + Diphosphate <=> Uracil + 5-Phospho-alpha-D-ribose 1-diphosphate (R00966, EC 2.4.2.9). Catalysed by uracil phosphoribosyltransferase: upp (V7968_12840); pyrimidine operon attenuation protein / uracil phosphoribosyltransferase: pyrR (V7968_36080).
Riboflavin <=> FMN. FMN + H2O <=> Riboflavin + Orthophosphate (R00548, EC 3.1.3.2). Catalysed by tartrate-resistant acid phosphatase type 5: V7968_41875.
Thiamin diphosphate <=> Thiamin monophosphate. Thiamin diphosphate + H2O <=> Thiamin monophosphate + Orthophosphate (R00615, EC 3.6.1.-). Catalysed by ribosome biogenesis GTPase / thiamine phosphate phosphatase: rsgA.
Inositol 1-phosphate <=> myo-Inositol. Inositol 1-phosphate + H2O <=> myo-Inositol + Orthophosphate (R01185, EC 3.1.3.25). Catalysed by myo-inositol-1(or 4)-monophosphatase: V7968_37310.
Triacylated phosphatidyl-myo-inositol dimannoside <=> Triacylated phosphatidyl-myo-inositol trimannoside. GDP-D-mannose + Triacylated phosphatidyl-myo-inositol dimannoside <=> GDP + Triacylated phosphatidyl-myo-inositol trimannoside (R11994, EC 2.4.1.-). Catalysed by alpha-1,6-mannosyltransferase: V7968_02050, V7968_18945.
Links Ubiquinol and Ubiquinone. 2 Ubiquinol + Oxygen + 4 H+ <=> 2 Ubiquinone + 2 H2O + 4 H+ (R11325, EC 7.1.1.7). Catalysed by cytochrome bd ubiquinol oxidase subunit II: cydB (V7968_10710).
UDP-N-acetylmuramoyl-L-alanyl-gamma-D-glutamyl-meso-2,6-diaminopimelate <=> UDP-N-acetylmuramoyl-L-alanyl-D-glutamyl-6-carboxy-L-lysyl-D-alanyl-D-alanine. ATP + UDP-N-acetylmuramoyl-L-alanyl-gamma-D-glutamyl-meso-2,6-diaminopimelate + D-Alanyl-D-alanine <=> ADP + Orthophosphate + UDP-N-acetylmuramoyl-L-alanyl-D-glutamyl-6-carboxy-L-lysyl-D-alanyl-D-alanine (R04617, EC 6.3.2.10). Catalysed by UDP-N-acetylmuramoyl-tripeptide--D-alanyl-D-alanine ligase: murF (V7968_19490).
UDP-N-acetylmuramoyl-L-alanyl-D-glutamyl-6-carboxy-L-lysyl-D-alanyl-D-alanine <=> Undecaprenyl-diphospho-N-acetylmuramoyl-L-alanyl-D-glutamyl-meso-2,6-diaminopimeloyl-D-alanyl-D-alanine. UDP-N-acetylmuramoyl-L-alanyl-D-glutamyl-6-carboxy-L-lysyl-D-alanyl-D-alanine + di-trans,poly-cis-Undecaprenyl phosphate <=> UMP + Undecaprenyl-diphospho-N-acetylmuramoyl-L-alanyl-D-glutamyl-meso-2,6-diaminopimeloyl-D-alanyl-D-alanine (R05630, EC 2.7.8.13). Catalysed by phospho-N-acetylmuramoyl-pentapeptide-transferase: mraY (V7968_19495), mraY (V7968_40085).
Undecaprenyl-diphospho-N-acetylmuramoyl-L-alanyl-D-glutamyl-meso-2,6-diaminopimeloyl-D-alanyl-D-alanine <=> Undecaprenyl-diphospho-N-acetylmuramoyl-(N-acetylglucosamine)-L-alanyl-D-glutamyl-meso-2,6-diaminopimeloyl-D-alanyl-D-alanine. Undecaprenyl-diphospho-N-acetylmuramoyl-L-alanyl-D-glutamyl-meso-2,6-diaminopimeloyl-D-alanyl-D-alanine + UDP-N-acetyl-alpha-D-glucosamine <=> Undecaprenyl-diphospho-N-acetylmuramoyl-(N-acetylglucosamine)-L-alanyl-D-glutamyl-meso-2,6-diaminopimeloyl-D-alanyl-D-alanine + UDP (R05032, EC 2.4.1.227). Catalysed by UDP-N-acetylglucosamine--N-acetylmuramyl-(pentapeptide) pyrophosphoryl-undecaprenol N-acetylglucosamine transferase: murG (V7968_19510).
alpha,alpha-Trehalose <=> D-Glucose. alpha,alpha-Trehalose + H2O <=> 2 D-Glucose (R00010, EC 3.2.1.28). Catalysed by alpha,alpha-trehalase: V7968_17160.
5-Dehydro-4-deoxy-D-glucarate <=> 2,5-Dioxopentanoate. 5-Dehydro-4-deoxy-D-glucarate <=> 2,5-Dioxopentanoate + H2O + CO2 (R02279, EC 4.2.1.41). Catalysed by 5-dehydro-4-deoxyglucarate dehydratase: kdgD (V7968_24280).
O-Succinyl-L-homoserine <=> L-Homocysteine. O-Succinyl-L-homoserine + Hydrogen sulfide <=> L-Homocysteine + Succinate (R01288, EC 2.5.1.-). Catalysed by O-succinylhomoserine sulfhydrylase: V7968_05275.
(Indol-3-yl)acetamide <=> Indole-3-acetate. (Indol-3-yl)acetamide + H2O <=> Indole-3-acetate + Ammonia (R03096, EC 3.5.1.4). Catalysed by amidase: V7968_28280, V7968_30690.
3-Indoleacetonitrile <=> Indole-3-acetate. 3-Indoleacetonitrile + 2 H2O <=> Indole-3-acetate + Ammonia (R03093, EC 3.5.5.1). Catalysed by nitrilase: V7968_14645.
3,4-Dihydroxy-L-phenylalanine <=> L-Tyrosine. L-Tyrosine + Hydrogen peroxide <=> 3,4-Dihydroxy-L-phenylalanine + H2O (R12611, EC 1.11.2.6). Catalysed by L-tyrosine peroxygenase: V7968_29020.
3-Hydroxyanthranilate <=> Cinnavalininate. 2 3-Hydroxyanthranilate + 4 Oxygen <=> Cinnavalininate + 2 Superoxide + 2 Hydrogen peroxide + 2 H+ (R02670, EC 1.11.1.21, 1.11.1.6). Catalysed by catalase: V7968_09095; catalase-peroxidase: katG.
Nicotinate <=> Nicotinamide. Nicotinamide + H2O <=> Nicotinate + Ammonia (R01268, EC 3.5.1.19). Catalysed by nicotinamidase/pyrazinamidase: pncA (V7968_13830).
Nicotinate D-ribonucleotide <=> Deamino-NAD+. Deamino-NAD+ + H2O <=> AMP + Nicotinate D-ribonucleotide (R03004, EC 3.6.1.22). Catalysed by NAD+ diphosphatase: nudC (V7968_42395).
dGDP <=> dGTP. dGTP + Pyruvate <=> dGDP + Phosphoenolpyruvate (R01858, EC 2.7.1.40). Catalysed by pyruvate kinase: pyk.
dGDP <=> dGMP. ATP + dGMP <=> ADP + dGDP (R02090, EC 2.7.4.8). Catalysed by guanylate kinase: gmk.
dCDP <=> dCMP. ATP + dCMP <=> ADP + dCDP (R01665, EC 2.7.4.25). Catalysed by CMP/dCMP kinase: cmk.
Links Enzyme N6-(lipoyl)lysine + 4-Methyl-2-oxopentanoate and [Dihydrolipoyllysine-residue (2-methylpropanoyl)transferase] S-(3-methylbutanoyl)dihydrolipoyllysine. 4-Methyl-2-oxopentanoate + Enzyme N6-(lipoyl)lysine <=> [Dihydrolipoyllysine-residue (2-methylpropanoyl)transferase] S-(3-methylbutanoyl)dihydrolipoyllysine + CO2 (R01702, EC 1.2.4.4). Catalysed by 2-oxoisovalerate dehydrogenase E1 component subunit alpha: pdhA; 2-oxoisovalerate dehydrogenase E1 component subunit beta: V7968_13360.
L-Alanine <=> Pyruvate. L-Alanine + NAD+ + H2O <=> Pyruvate + Ammonia + NADH + H+ (R00396, EC 1.4.1.1). Catalysed by alanine dehydrogenase: ald (V7968_18720), ald (V7968_24255).
L-Alanine <=> D-Alanine (R00401, EC 5.1.1.1). Catalysed by alanine racemase: alr (V7968_12385).
L-Citrulline <=> L-Arginine. L-Arginine + H2O <=> L-Citrulline + Ammonia (R00552, EC 3.5.3.6). Catalysed by arginine deiminase: arcA (V7968_02035).
4-Guanidinobutanamide <=> 4-Guanidinobutanoate. 4-Guanidinobutanamide + H2O <=> 4-Guanidinobutanoate + Ammonia (R03180, EC 3.5.1.4). Catalysed by amidase: V7968_28280, V7968_30690.
Indole <=> L-Tryptophan. L-Serine + Indole <=> L-Tryptophan + H2O (R00674, EC 4.2.1.20). Catalysed by tryptophan synthase alpha chain: trpA.
Pyridoxal phosphate <=> Pyridoxamine phosphate. Pyridoxamine phosphate + H2O + Oxygen <=> Pyridoxal phosphate + Ammonia + Hydrogen peroxide (R00277, EC 1.4.3.5). Catalysed by pyridoxamine 5'-phosphate oxidase: pdxH.
Androstenedione <=> Androsta-1,4-diene-3,17-dione. Androstenedione + Acceptor <=> Androsta-1,4-diene-3,17-dione + Reduced acceptor (R09884, EC 1.3.99.4). Catalysed by 3-oxosteroid 1-dehydrogenase: kstD (V7968_10025).
3-Hydroxy-9,10-secoandrosta-1,3,5(10)-triene-9,17-dione <=> 3,4-Dihydroxy-9,10-secoandrosta-1,3,5(10)-triene-9,17-dione. 3-Hydroxy-9,10-secoandrosta-1,3,5(10)-triene-9,17-dione + Reduced FMN + Oxygen <=> 3,4-Dihydroxy-9,10-secoandrosta-1,3,5(10)-triene-9,17-dione + FMN + H2O (R09819, EC 1.14.14.12). Catalysed by 3-hydroxy-9,10-secoandrosta-1,3,5(10)-triene-9,17-dione monooxygenase reductase component: hsaB (V7968_10080).
3,4-Dihydroxy-9,10-secoandrosta-1,3,5(10)-triene-9,17-dione <=> 3-Hydroxy-5,9,17-trioxo-4,5:9,10-disecoandrosta-1(10),2-dien-4-oate. 3,4-Dihydroxy-9,10-secoandrosta-1,3,5(10)-triene-9,17-dione + Oxygen <=> 3-Hydroxy-5,9,17-trioxo-4,5:9,10-disecoandrosta-1(10),2-dien-4-oate (R04597, EC 1.13.11.25). Catalysed by 3,4-dihydroxy-9,10-secoandrosta-1,3,5(10)-triene-9,17-dione 4,5-dioxygenase: hsaC (V7968_10085).
3-Hydroxy-5,9,17-trioxo-4,5:9,10-disecoandrosta-1(10),2-dien-4-oate <=> 3-[(3aS,4S,7aS)-7a-Methyl-1,5-dioxo-octahydro-1H-inden-4-yl]propanoate. 3-Hydroxy-5,9,17-trioxo-4,5:9,10-disecoandrosta-1(10),2-dien-4-oate + H2O <=> 3-[(3aS,4S,7aS)-7a-Methyl-1,5-dioxo-octahydro-1H-inden-4-yl]propanoate + (2Z,4Z)-2-Hydroxyhexa-2,4-dienoate (R09883, EC 3.7.1.17). Catalysed by 4,5:9,10-diseco-3-hydroxy-5,9,17-trioxoandrosta-1(10),2-diene-4-oate hydrolase: hsaD (V7968_10090).
7,8-Diaminononanoate <=> 8-Amino-7-(carboxyamino)nonanoate. 7,8-Diaminononanoate + CO2 <=> 8-Amino-7-(carboxyamino)nonanoate (R12933, EC 6.3.3.3). Catalysed by dethiobiotin synthetase: bioD.
3-Hydroxypimeloyl-CoA <=> 3-Oxopimeloyl-CoA. 3-Hydroxypimeloyl-CoA + NAD+ <=> 3-Oxopimeloyl-CoA + NADH + H+ (R05305, EC 1.1.1.35). Catalysed by 3-hydroxyacyl-CoA dehydrogenase / enoyl-CoA hydratase / 3-hydroxybutyryl-CoA epimerase: V7968_08830, V7968_11395.
Urea-1-carboxylate <=> CO2. Urea-1-carboxylate + H2O <=> 2 CO2 + 2 Ammonia (R00005, EC 3.5.1.54). Catalysed by allophanate hydrolase: atzF (V7968_09130).
HCO3- <=> CO2. HCO3- + H+ <=> CO2 + H2O (R10092, EC 4.2.1.1). Catalysed by carbonic anhydrase: V7968_09855, V7968_20635, V7968_36800.
ADP-glucose <=> alpha-Maltose 1-phosphate. ADP-glucose + D-Glucose 1-phosphate <=> ADP + alpha-Maltose 1-phosphate (R11530, EC 2.4.1.342). Catalysed by alpha-maltose-1-phosphate synthase: glgA (V7968_00560).
Ectoine <=> 5-Hydroxyectoine. Ectoine + 2-Oxoglutarate + Oxygen <=> 5-Hydroxyectoine + Succinate + CO2 (R08050, EC 1.14.11.55). Catalysed by ectoine hydroxylase: thpD (V7968_33370).
Sphinganine <=> Dihydroceramide. Dihydroceramide + H2O <=> Fatty acid + Sphinganine (R06518, EC 3.5.1.23). Catalysed by neutral ceramidase: V7968_11100.
Phytosphingosine <=> Phytoceramide. Phytoceramide + H2O <=> Fatty acid + Phytosphingosine (R06528, EC 3.5.1.23). Catalysed by neutral ceramidase: V7968_11100.
Reduced FMN <=> Dimethylbenzimidazole. Reduced FMN + Oxygen <=> Dimethylbenzimidazole + D-Erythrose 4-phosphate + H2O (R09083, EC 1.13.11.79). Catalysed by 5,6-dimethylbenzimidazole synthase: bluB (V7968_42765).
2-Hydroxyhepta-2,4-dienedioate <=> 2,4-Dihydroxyhept-2-enedioate. 2-Hydroxyhepta-2,4-dienedioate + H2O <=> 2,4-Dihydroxyhept-2-enedioate (R06897, EC 4.2.1.-). Catalysed by 2-oxo-hept-3-ene-1,7-dioate hydratase: hpaH (V7968_30100).
2-Oxohept-3-enedioate <=> 2,4-Dihydroxyhept-2-enedioate. 2-Oxohept-3-enedioate + H2O <=> 2,4-Dihydroxyhept-2-enedioate (R04132, EC 4.2.1.-). Catalysed by 2-oxo-hept-3-ene-1,7-dioate hydratase: hpaH.
dTDP-3-amino-2,3,6-trideoxy-C-methyl-D-erythro-hexopyranos-4-ulose <=> dTDP-L-4-oxovancosamine (R06628, EC 5.1.3.-). Catalysed by 5-epimerase: rfbC.
5-Oxoproline <=> L-Glutamate. ATP + 5-Oxoproline + 2 H2O <=> ADP + Orthophosphate + L-Glutamate (R00251, EC 3.5.2.9). Catalysed by 5-oxoprolinase (ATP-hydrolysing) subunit A: V7968_07285.
Propanoate <=> Propanoyl-CoA. ATP + Propanoate + CoA <=> AMP + Diphosphate + Propanoyl-CoA (R00925, EC 6.2.1.1, 6.2.1.17). Catalysed by acetyl-CoA synthetase: acs; propionyl-CoA synthetase: V7968_11210.
myo-Inositol 4-phosphate <=> myo-Inositol. myo-Inositol 4-phosphate + H2O <=> myo-Inositol + Orthophosphate (R01186, EC 3.1.3.25). Catalysed by myo-inositol-1(or 4)-monophosphatase: V7968_37310.
3,4-Dihydroxymandelaldehyde <=> 3,4-Dihydroxyphenylethyleneglycol. 3,4-Dihydroxyphenylethyleneglycol + NAD+ <=> 3,4-Dihydroxymandelaldehyde + NADH + H+ (R04880, EC 1.1.1.1). Catalysed by alcohol dehydrogenase, propanol-preferring: V7968_25365.
L-Glutamate 5-semialdehyde <=> L-Glutamate. L-Glutamate 5-semialdehyde + NAD+ + H2O <=> L-Glutamate + NADH + H+ (R00245, EC 1.2.1.88). Catalysed by 1-pyrroline-5-carboxylate dehydrogenase: pruA.
3'-Phosphoadenylyl sulfate <=> Adenylyl sulfate. 3'-Phosphoadenylyl sulfate + H2O <=> Adenylyl sulfate + Orthophosphate (R00508, EC 3.1.3.7). Catalysed by 3'(2'), 5'-bisphosphate nucleotidase: V7968_38810.
sn-Glycerol 3-phosphate <=> Glycerol. ATP + Glycerol <=> ADP + sn-Glycerol 3-phosphate (R00847, EC 2.7.1.30). Catalysed by glycerol kinase: glpK (V7968_12905), glpK (V7968_14475), glpK (V7968_14490).
1,2-Diacyl-sn-glycerol <=> Phosphatidate. ATP + 1,2-Diacyl-sn-glycerol <=> ADP + Phosphatidate (R02240, EC 2.7.1.107). Catalysed by diacylglycerol kinase (ATP): V7968_16730.
N-Acetyl-D-glucosamine 6-phosphate <=> D-Glucosamine 6-phosphate. N-Acetyl-D-glucosamine 6-phosphate + H2O <=> D-Glucosamine 6-phosphate + Acetate (R02059, EC 3.5.1.25). Catalysed by N-acetylglucosamine-6-phosphate deacetylase: V7968_04535.
N-Acetyl-D-glucosamine 6-phosphate <=> N-Acetylmuramic acid 6-phosphate. (R)-Lactate + N-Acetyl-D-glucosamine 6-phosphate <=> N-Acetylmuramic acid 6-phosphate + H2O (R08555, EC 4.2.1.126). Catalysed by N-acetylmuramic acid 6-phosphate etherase: murQ (V7968_40580).
Vitamin D3 <=> Calcidiol. Vitamin D3 + Oxygen + 2 Reduced ferredoxin + 2 H+ <=> Calcidiol + 2 Oxidized ferredoxin + H2O (R11458, EC 1.14.15.22). Catalysed by vitamin D 1,25-hydroxylase: V7968_24400.
Calcidiol <=> Calcitriol. Calcidiol + Oxygen + 2 Reduced ferredoxin + 2 H+ <=> Calcitriol + 2 Oxidized ferredoxin + H2O (R11459, EC 1.14.15.22). Catalysed by vitamin D 1,25-hydroxylase: V7968_24400.
CDP-diacylglycerol <=> Phosphatidylglycerophosphate. CDP-diacylglycerol + sn-Glycerol 3-phosphate <=> CMP + Phosphatidylglycerophosphate (R01801, EC 2.7.8.5). Catalysed by CDP-diacylglycerol---glycerol-3-phosphate 3-phosphatidyltransferase: pgsA (V7968_38000).
D-Glucose 6-phosphate <=> D-Glucose. ATP + D-Glucose <=> ADP + D-Glucose 6-phosphate (R00299, EC 2.7.1.2). Catalysed by glucokinase: V7968_04530, V7968_31850.
D-Glucose 6-phosphate <=> D-Fructose 6-phosphate (R00771, EC 5.3.1.9). Catalysed by glucose-6-phosphate isomerase: pgi.
Glutathione <=> Cys-Gly. Glutathione + H2O <=> Cys-Gly + L-Glutamate (R00494, EC 3.4.19.13). Catalysed by gamma-glutamyltranspeptidase / glutathione hydrolase: V7968_35875.
Cys-Gly <=> Glycine + L-Cysteine. Cys-Gly + H2O <=> L-Cysteine + Glycine (R00899, EC 3.4.11.1, 3.4.11.2). Catalysed by leucyl aminopeptidase: V7968_19070; aminopeptidase N: pepN (V7968_16210).
Glutathione <=> (5-L-Glutamyl)-L-amino acid. Glutathione + L-Amino acid <=> Cys-Gly + (5-L-Glutamyl)-L-amino acid (R01262, EC 2.3.2.2). Catalysed by gamma-glutamyltranspeptidase / glutathione hydrolase: V7968_35875.
R-S-Glutathione <=> R-S-Cysteinylglycine. R-S-Glutathione + H2O <=> R-S-Cysteinylglycine + L-Glutamate (R03916, EC 2.3.2.2). Catalysed by gamma-glutamyltranspeptidase / glutathione hydrolase: V7968_35875.
R-S-Cysteinylglycine <=> S-Substituted L-cysteine. R-S-Cysteinylglycine + H2O <=> S-Substituted L-cysteine + Glycine (R04951, EC 3.4.11.1, 3.4.11.2). Catalysed by leucyl aminopeptidase: V7968_19070; aminopeptidase N: pepN.
L-Fucono-1,5-lactone <=> L-Fuconate. L-Fucono-1,5-lactone + H2O <=> L-Fuconate (R10689, EC 3.1.1.120). Catalysed by L-fucono-1,5-lactonase: V7968_25270.
Peptide <=> L-Proline. Peptide + H2O <=> L-Proline + Peptide (R00135, EC 3.4.11.5). Catalysed by proline iminopeptidase: pip (V7968_18875), pip (V7968_35590).
(R)-Malate <=> Pyruvate. (R)-Malate + NAD+ <=> Pyruvate + CO2 + NADH + H+ (R00215, EC 1.1.1.83). Catalysed by tartrate dehydrogenase/decarboxylase / D-malate dehydrogenase: V7968_38255.
Formamide <=> Ammonia. Formamide + H2O <=> Formate + Ammonia (R00524, EC 3.5.1.49). Catalysed by formamidase: fmdA (V7968_00160).
Nitrile <=> Ammonia. Nitrile + 2 H2O <=> Carboxylate + Ammonia (R00540, EC 3.5.5.1). Catalysed by nitrilase: V7968_14645.
L-Asparagine <=> L-Aspartate. ATP + L-Aspartate + L-Glutamine + H2O <=> AMP + Diphosphate + L-Asparagine + L-Glutamate (R00578, EC 6.3.5.4). Catalysed by asparagine synthase (glutamine-hydrolysing): asnB (V7968_03045), asnB (V7968_27030), asnB (V7968_29075).
ITP <=> IMP. ITP + H2O <=> IMP + Diphosphate (R00720, EC 3.6.1.66). Catalysed by XTP/dITP diphosphohydrolase: rdgB.
ITP <=> IDP. ATP + IDP <=> ADP + ITP (R00722, EC 2.7.4.6). Catalysed by nucleoside-diphosphate kinase: ndk.
Ethanol <=> Acetaldehyde. Ethanol + NAD+ <=> Acetaldehyde + NADH + H+ (R00754, EC 1.1.1.1). Catalysed by alcohol dehydrogenase, propanol-preferring: V7968_25365.
D-Ribose <=> D-Ribose 5-phosphate. ATP + D-Ribose <=> ADP + D-Ribose 5-phosphate (R01051, EC 2.7.1.15). Catalysed by ribokinase: V7968_23060.
D-Xylose <=> D-Xylulose (R01432, EC 5.3.1.5). Catalysed by xylose isomerase: xylA.
Cob(I)alamin <=> Cobamide coenzyme. ATP + Cob(I)alamin <=> Triphosphate + Cobamide coenzyme (R01492, EC 2.5.1.17). Catalysed by cob(I)alamin adenosyltransferase: cobO.
Pyridoxal <=> Pyridoxamine. Pyridoxamine + H2O + Oxygen <=> Pyridoxal + Ammonia + Hydrogen peroxide (R01710, EC 1.4.3.5). Catalysed by pyridoxamine 5'-phosphate oxidase: pdxH.
Pyridoxal <=> Pyridoxine. Pyridoxine + Oxygen <=> Pyridoxal + Hydrogen peroxide (R01711, EC 1.4.3.5). Catalysed by pyridoxamine 5'-phosphate oxidase: pdxH.
Nicotinamide D-ribonucleotide <=> NAD+. NAD+ + H2O <=> AMP + Nicotinamide D-ribonucleotide (R00103, EC 3.6.1.22). Catalysed by NAD+ diphosphatase: nudC.
Nicotinamide D-ribonucleotide <=> NAD+. ATP + Nicotinamide D-ribonucleotide <=> Diphosphate + NAD+ (R00137, EC 2.7.7.18). Catalysed by nicotinate-nucleotide adenylyltransferase: nadD.
beta-D-Fructose 6-phosphate <=> alpha-D-Glucose 6-phosphate. alpha-D-Glucose 6-phosphate <=> beta-D-Fructose 6-phosphate (R02740, EC 5.3.1.9). Catalysed by glucose-6-phosphate isomerase: pgi.
2-Deoxy-D-ribose 5-phosphate <=> D-Glyceraldehyde 3-phosphate. 2-Deoxy-D-ribose 5-phosphate <=> D-Glyceraldehyde 3-phosphate + Acetaldehyde (R01066, EC 4.1.2.4). Catalysed by deoxyribose-phosphate aldolase: deoC (V7968_04200).
2-Deoxy-D-ribose 5-phosphate <=> Deoxyribose. 2-Deoxy-D-ribose 5-phosphate + ADP <=> Deoxyribose + ATP (R02750, EC 2.7.1.15). Catalysed by ribokinase: V7968_23060.
3-Oxoacyl-[acyl-carrier protein] <=> (3R)-3-Hydroxyacyl-[acyl-carrier protein]. (3R)-3-Hydroxyacyl-[acyl-carrier protein] + NADP+ <=> 3-Oxoacyl-[acyl-carrier protein] + NADPH + H+ (R02767, EC 1.1.1.100). Catalysed by 3-oxoacyl-[acyl-carrier protein] reductase: fabG, V7968_37415.
UDP-N-acetylmuramoyl-L-alanine <=> UDP-N-acetylmuramoyl-L-alanyl-D-glutamate. ATP + UDP-N-acetylmuramoyl-L-alanine + D-Glutamate <=> ADP + Orthophosphate + UDP-N-acetylmuramoyl-L-alanyl-D-glutamate (R02783, EC 6.3.2.9). Catalysed by UDP-N-acetylmuramoylalanine--D-glutamate ligase: murD (V7968_19500).
UDP-N-acetylmuramoyl-L-alanyl-gamma-D-glutamyl-L-lysine <=> UDPMurNAc(oyl-L-Ala-D-gamma-Glu-L-Lys-D-Ala-D-Ala). ATP + UDP-N-acetylmuramoyl-L-alanyl-gamma-D-glutamyl-L-lysine + D-Alanyl-D-alanine <=> ADP + Orthophosphate + UDPMurNAc(oyl-L-Ala-D-gamma-Glu-L-Lys-D-Ala-D-Ala) (R04573, EC 6.3.2.10). Catalysed by UDP-N-acetylmuramoyl-tripeptide--D-alanyl-D-alanine ligase: murF.
UDPMurNAc(oyl-L-Ala-D-gamma-Glu-L-Lys-D-Ala-D-Ala) <=> MurAc(oyl-L-Ala-D-gamma-Glu-L-Lys-D-Ala-D-Ala)-diphospho-undecaprenol. UDPMurNAc(oyl-L-Ala-D-gamma-Glu-L-Lys-D-Ala-D-Ala) + di-trans,poly-cis-Undecaprenyl phosphate <=> UMP + MurAc(oyl-L-Ala-D-gamma-Glu-L-Lys-D-Ala-D-Ala)-diphospho-undecaprenol (R05629, EC 2.7.8.13). Catalysed by phospho-N-acetylmuramoyl-pentapeptide-transferase: mraY.
MurAc(oyl-L-Ala-D-gamma-Glu-L-Lys-D-Ala-D-Ala)-diphospho-undecaprenol <=> Undecaprenyl-diphospho-N-acetylmuramoyl-(N-acetylglucosamine)-L-alanyl-gamma-D-glutamyl-L-lysyl-D-alanyl-D-alanine. MurAc(oyl-L-Ala-D-gamma-Glu-L-Lys-D-Ala-D-Ala)-diphospho-undecaprenol + UDP-N-acetyl-alpha-D-glucosamine <=> Undecaprenyl-diphospho-N-acetylmuramoyl-(N-acetylglucosamine)-L-alanyl-gamma-D-glutamyl-L-lysyl-D-alanyl-D-alanine + UDP (R05662, EC 2.4.1.227). Catalysed by UDP-N-acetylglucosamine--N-acetylmuramyl-(pentapeptide) pyrophosphoryl-undecaprenol N-acetylglucosamine transferase: murG.
XTP <=> Xanthosine 5'-phosphate. XTP + H2O <=> Xanthosine 5'-phosphate + Diphosphate (R02720, EC 3.6.1.66). Catalysed by XTP/dITP diphosphohydrolase: rdgB.
Pantetheine <=> Pantetheine 4'-phosphate. ATP + Pantetheine <=> ADP + Pantetheine 4'-phosphate (R02971, EC 2.7.1.33). Catalysed by type I pantothenate kinase: coaA.
UDP-N-acetylmuramoyl-L-alanine <=> UDP-N-acetylmuramate. ATP + UDP-N-acetylmuramate + L-Alanine <=> ADP + Orthophosphate + UDP-N-acetylmuramoyl-L-alanine (R03193, EC 6.3.2.8). Catalysed by UDP-N-acetylmuramate--alanine ligase: murC (V7968_19515).
2-Carboxy-2,5-dihydro-5-oxofuran-2-acetate <=> 3-Carboxy-cis,cis-muconate (R03307, EC 5.5.1.2). Catalysed by 3-carboxy-cis,cis-muconate cycloisomerase: pcaB (V7968_29470).
3-Carboxy-cis,cis-muconate <=> 3,4-Dihydroxybenzoate. 3,4-Dihydroxybenzoate + Oxygen <=> 3-Carboxy-cis,cis-muconate (R01631, EC 1.13.11.3). Catalysed by protocatechuate 3,4-dioxygenase, alpha subunit: pcaG (V7968_29475); protocatechuate 3,4-dioxygenase, beta subunit: pcaH (V7968_29480).
Carbamate <=> Carbamoyl phosphate. ATP + Carbamate <=> ADP + Carbamoyl phosphate (R01395, EC 6.3.5.5). Catalysed by carbamoyl-phosphate synthase large subunit: carB; carbamoyl-phosphate synthase small subunit: carA.
D-Allose 6-phosphate <=> D-Allulose 6-phosphate (R09030, EC 5.3.1.6). Catalysed by ribose 5-phosphate isomerase B: V7968_05270.
Glutaminyl-tRNA <=> L-Glutamyl-tRNA(Gln). Glutaminyl-tRNA + L-Glutamate + Orthophosphate + ADP <=> L-Glutamyl-tRNA(Gln) + L-Glutamine + ATP + H2O (R03905, EC 6.3.5.7). Catalysed by aspartyl-tRNA(Asn)/glutamyl-tRNA(Gln) amidotransferase subunit B: gatB (V7968_39725); aspartyl-tRNA(Asn)/glutamyl-tRNA(Gln) amidotransferase subunit C: gatC (V7968_39835).
2-Hydroxyglutarate <=> 2-Hydroxyglutaryl-CoA. Acetyl-CoA + 2-Hydroxyglutarate <=> Acetate + 2-Hydroxyglutaryl-CoA (R04000, EC 2.8.3.12). Catalysed by glutaconate CoA-transferase, subunit A: V7968_29495.
3-Hydroxyisovaleryl-CoA <=> 3-Methylcrotonyl-CoA. 3-Hydroxyisovaleryl-CoA <=> 3-Methylcrotonyl-CoA + H2O (R04137, EC 4.2.1.17). Catalysed by enoyl-CoA hydratase: V7968_37235; 3-hydroxyacyl-CoA dehydrogenase / enoyl-CoA hydratase / 3-hydroxybutyryl-CoA epimerase: V7968_08830, V7968_11395.
(2S,3S)-3-Hydroxy-2-methylbutanoyl-CoA <=> 2-Methylacetoacetyl-CoA. (2S,3S)-3-Hydroxy-2-methylbutanoyl-CoA + NAD+ <=> 2-Methylacetoacetyl-CoA + NADH + H+ (R04203, EC 1.1.1.35). Catalysed by 3-hydroxyacyl-CoA dehydrogenase / enoyl-CoA hydratase / 3-hydroxybutyryl-CoA epimerase: V7968_08830, V7968_11395.
(2S,3S)-3-Hydroxy-2-methylbutanoyl-CoA <=> 2-Methylbut-2-enoyl-CoA. (2S,3S)-3-Hydroxy-2-methylbutanoyl-CoA <=> 2-Methylbut-2-enoyl-CoA + H2O (R04204, EC 4.2.1.17). Catalysed by enoyl-CoA hydratase: V7968_37235; 3-hydroxyacyl-CoA dehydrogenase / enoyl-CoA hydratase / 3-hydroxybutyryl-CoA epimerase: V7968_08830, V7968_11395.
2-Methylbut-2-enoyl-CoA <=> (S)-2-Methylbutanoyl-CoA. (S)-2-Methylbutanoyl-CoA + Acceptor <=> 2-Methylbut-2-enoyl-CoA + Reduced acceptor (R03172, EC 1.3.8.7). Catalysed by acyl-CoA dehydrogenase: V7968_27465.
Selenohomocysteine <=> L-Selenomethionine. Selenohomocysteine + 5-Methyltetrahydropteroyltri-L-glutamate <=> L-Selenomethionine + Tetrahydropteroyltri-L-glutamate (R09365, EC 2.1.1.13, 2.1.1.14). Catalysed by 5-methyltetrahydrofolate--homocysteine methyltransferase: metH; 5-methyltetrahydropteroyltriglutamate--homocysteine methyltransferase: metE.
L-Selenomethionine <=> Selenomethionyl-tRNA(Met). ATP + L-Selenomethionine + tRNA(Met) <=> AMP + Diphosphate + Selenomethionyl-tRNA(Met) (R04773, EC 6.1.1.10). Catalysed by methionyl-tRNA synthetase: metG (V7968_02000).
trans-3-Chloroallyl aldehyde <=> trans-3-Chloro-2-propene-1-ol. trans-3-Chloro-2-propene-1-ol + NAD+ <=> trans-3-Chloroallyl aldehyde + NADH + H+ (R05233, EC 1.1.1.1). Catalysed by alcohol dehydrogenase, propanol-preferring: V7968_25365.
cis-3-Chloroallyl aldehyde <=> cis-3-Chloro-2-propene-1-ol. cis-3-Chloro-2-propene-1-ol + NAD+ <=> cis-3-Chloroallyl aldehyde + NADH + H+ (R05234, EC 1.1.1.1). Catalysed by alcohol dehydrogenase, propanol-preferring: V7968_25365.
(R,R)-Tartaric acid <=> 2-Hydroxy-3-oxosuccinate. (R,R)-Tartaric acid + NAD+ <=> 2-Hydroxy-3-oxosuccinate + NADH + H+ (R06180, EC 1.1.1.93). Catalysed by tartrate dehydrogenase/decarboxylase / D-malate dehydrogenase: V7968_38255.
7,9,12-Decaketide intermediate 4 <=> 7,9,12-Decaketide intermediate 5. 7,9,12-Decaketide intermediate 4 + NADPH + H+ <=> 7,9,12-Decaketide intermediate 5 + NADP+ (R09264, EC 1.1.1.-). Catalysed by ketoreductase: fabG.
(S)-2-Aminobutanoate <=> gamma-L-Glutamyl-L-2-aminobutyrate. ATP + L-Glutamate + (S)-2-Aminobutanoate <=> ADP + Orthophosphate + gamma-L-Glutamyl-L-2-aminobutyrate (R10993, EC 6.3.2.2). Catalysed by glutamate---cysteine ligase: egtA.
Bilirubin <=> Biliverdin. Bilirubin + Oxidised coenzyme F420-(gamma-Glu)n <=> Biliverdin + Reduced coenzyme F420-(gamma-Glu)n (R12481, EC 1.3.98.-). Catalysed by F420H(2)-dependent biliverdin reductase: V7968_34310.
Acyl-[acyl-carrier protein] + Malonyl-[acyl-carrier protein] <=> 3-Oxoacyl-[acyl-carrier protein] + CO2 + Acyl-carrier protein (R02768, EC 2.3.1.179). Catalysed by 3-oxoacyl-[acyl-carrier-protein] synthase II: V7968_33855.

[Other genes on the map]
atpB (V7968_13640): F-type H+-transporting ATPase subunit a [K02108]
atpB (V7968_40710): F-type H+-transporting ATPase subunit a [K02108]
atpB (V7968_41330): F-type H+-transporting ATPase subunit a [K02108]
V7968_13650: F0F1 ATP synthase subunit B [K02109]
V7968_41320: F0F1 ATP synthase subunit B [K02109]
atpA (V7968_13660): F-type H+/Na+-transporting ATPase subunit alpha [K02111; EC 7.1.2.2, 7.2.2.1]
atpD (V7968_13670): F-type H+/Na+-transporting ATPase subunit beta [K02112; EC 7.1.2.2, 7.2.2.1]
V7968_13655: F0F1 ATP synthase subunit delta [K02113]
ctaD (V7968_29865): cytochrome c oxidase subunit I [K02274; EC 7.1.1.9]
ctaD (V7968_40015): cytochrome c oxidase subunit I [K02274; EC 7.1.1.9]
ctaD (V7968_42190): cytochrome c oxidase subunit I [K02274; EC 7.1.1.9]
V7968_19145: cytochrome c oxidase subunit II [K02275; EC 7.1.1.9]
V7968_19480: penicillin-binding protein 2 [K03587; EC 3.4.16.4]
V7968_19280: ubiquinol-cytochrome c reductase iron-sulfur subunit [K03890; EC 7.1.1.8]
V7968_23440: M15 family metallopeptidase [K07260; EC 3.4.17.14]
zomB (V7968_08100): arabinofuranosyltransferase [K13687; EC 2.4.2.-]
V7968_40320: enediyne biosynthesis protein E2 [K21160]
V7968_40310: enediyne biosynthesis protein [K21163]
V7968_30915: enediyne biosynthesis protein CalE2 [K21169]
V7968_31045: enediyne biosynthesis protein CalE3 [K21170]
V7968_30930: enediyne biosynthesis protein CalE4 [K21171]
V7968_30925: enediyne biosynthesis protein CalE5 [K21172]
V7968_30920: methionine gamma-lyase [K21173]
V7968_30955: enediyne biosynthesis protein CalE9 [K21174]
V7968_42755: fatty acid desaturase [K22769; EC 1.14.19.-]
V7968_19150: cytochrome c oxidase subunit 4 [K27109; EC 7.1.1.9]

[Modules complete in this genome]
Valine/isoleucine biosynthesis, pyruvate => valine / 2-oxobutanoate => isoleucine (M00019)
Histidine biosynthesis, PRPP => histidine (M00026)
Ornithine biosynthesis, glutamate => ornithine (M00028)
Methionine degradation (M00035)
De novo purine biosynthesis, PRPP + glutamine => IMP (M00048)
Adenine ribonucleotide biosynthesis, IMP => ADP,ATP (M00049)
Polyamine biosynthesis, arginine => ornithine => putrescine (M00134)
Ectoine biosynthesis, aspartate => ectoine (M00033)
Deoxyribonucleotide biosynthesis, ADP/GDP/CDP/UDP => dATP/dGTP/dCTP/dUTP (M00053)
beta-Oxidation, acyl-CoA synthesis (M00086)
Succinate dehydrogenase, prokaryotes (M00149)
Citrate cycle, first carbon oxidation, oxaloacetate => 2-oxoglutarate (M00010)
Citrate cycle, second carbon oxidation, 2-oxoglutarate => oxaloacetate (M00011)
Glyoxylate cycle (M00012)
Glycolysis, core module involving three-carbon compounds (M00002)
Gluconeogenesis, oxaloacetate => fructose-6P (M00003)
Pentose phosphate pathway (Pentose phosphate cycle) (M00004)
Pentose phosphate pathway, oxidative phase, glucose-6P => ribulose-5P (M00006)
Glycolysis (Embden-Meyerhof pathway), glucose => pyruvate (M00001)
Pantothenate biosynthesis, valine/L-aspartate => pantothenate (M00119)
Pentose phosphate pathway, non-oxidative phase, fructose-6P => ribose-5P (M00007)
Proline biosynthesis, glutamate => proline (M00015)
Lysine biosynthesis, succinyl-DAP pathway, aspartate => lysine (M00016)
Coenzyme A biosynthesis, pantothenate => CoA (M00120)
Cobalamin biosynthesis, cobyrinate a,c-diamide => cobalamin (M00122)
Biotin biosynthesis, pimeloyl-ACP/CoA => biotin (M00123)
C5 isoprenoid biosynthesis, mevalonate pathway (M00095)
C5 isoprenoid biosynthesis, non-mevalonate pathway (M00096)
Assimilatory sulfate reduction, sulfate => H2S (M00176)
Purine degradation, xanthine => urea (M00546)
Cytochrome bc1 complex respiratory unit (M00151)
Cytochrome c oxidase, prokaryotes (M00155)
UDP-Glc biosynthesis, Glc => UDP-Glc (M00549)
Glycine cleavage system (M00621)
Dissimilatory nitrate reduction, nitrate => ammonia (M00530)
Isoleucine biosynthesis, threonine => 2-oxobutanoate => isoleucine (M00570)
F-type ATPase, prokaryotes and chloroplasts (M00157)
Phosphate acetyltransferase-acetate kinase pathway, acetyl-CoA => acetate (M00579)
Leucine biosynthesis, 2-oxoisovalerate => 2-oxoisocaproate (M00432)
Fatty acid biosynthesis, elongation (M00083)
CAM (Crassulacean acid metabolism), dark (M00168)
beta-Oxidation (M00087)
Phosphatidylethanolamine (PE) biosynthesis, PA => PS => PE (M00093)
dTDP-L-Rha biosynthesis, Glc-1P => dTDP-L-Rha (M00793)
Glycogen biosynthesis, glucose-1P => glycogen/starch (M00854)
Lipoic acid biosynthesis, plants and bacteria, octanoyl-ACP => dihydrolipoyl-E2/H (M00881)
Pyrimidine deoxyribonucleotide biosynthesis, UDP => dTTP (M00938)
UDP-GlcNAc biosynthesis, prokaryotes, Fru-6P => UDP-GlcNAc (M00909)
Pyridoxal phosphate biosynthesis, R5P + glyceraldehyde-3P + glutamine => pyridoxal-P (M00916)
UDP-MurNAc biosynthesis, Fru-6P => UDP-MurNAc (M00995)
Ornithine-ammonia cycle (M00978)
Mycolic acid biosynthesis, meromycolic acid + alpha-carboxyacyl-CoA + trehalose => TMM => TDM/mAGP/GMM (M00887)
UDP-Galf biosynthesis, UDP-Glc => UDP-Galf (M01004)
Meromycolic acid biosynthesis, initiation and elongation FAS II (KasA) (M00885)
Methylcitrate cycle (M00982)
GDP-Man biosynthesis, Fru-6P => GDP-Man (M01000)
